One subsystem of AGORA2 Staphylococcus aureus subsp aureus IS 105, a genome-scale metabolic model of Staphylococcus aureus subsp aureus IS 105, version 2.01: 5 reactions and 7 genes.

1. Acetoacetyl Coenzyme A:Acetate Coa-Transferase, EC 6.2.1.16
   Acetoacetate + ATP + Coenzyme A => Acetoacetyl-CoA + AMP + Diphosphate  (cytosol)
   Genes: unknown gene and (IS105_RS11175 or IS105_RS10920 or IS105_RS04150)

2. 2-Oxobutanoate formate lyase, EC 2.3.1.54
   2-Oxobutanoate + Coenzyme A => Formate + Propanoyl-CoA  (cytosol)
   Genes: IS105_RS11125

3. Phosphate acetyltransferase, EC 2.3.1.8
   hydrogenphosphate + Propanoyl-CoA => Coenzyme A + Propanoyl phosphate  (cytosol)
   Genes: IS105_RS04215

4. Propionate kinase, EC 2.7.2.1
   ADP + Propanoyl phosphate <=> ATP + Propionate  (cytosol)
   Genes: IS105_RS06315

5. Acetate Coenzyme A Ligase (ADP-Forming), EC 6.2.1.13
   ATP + Coenzyme A + Propionate => ADP + hydrogenphosphate + Propanoyl-CoA  (cytosol)
   Genes: IS105_RS06185 and unknown gene

Genes: IS105_RS11175, IS105_RS10920, IS105_RS04150, IS105_RS06185, IS105_RS11125, IS105_RS06315, IS105_RS04215

Subsystem: Propanoate metabolism